Pathway: Microbial metabolism in diverse environments - Cereibacter sphaeroides KD131 (part 2 of 2)
KEGG pathway rsk01120
Organism: Cereibacter sphaeroides KD131 (Prokaryotes > Bacteria > Alphaproteobacteria > Cereibacter)
The steps and any description are KEGG's general ones. This genome's genes are matched to them by orthology.

Further reactions:
(Z)-But-2-ene-1,2,3-tricarboxylate <=> (2S,3R)-3-Hydroxybutane-1,2,3-tricarboxylate. (2S,3R)-3-Hydroxybutane-1,2,3-tricarboxylate <=> (Z)-But-2-ene-1,2,3-tricarboxylate + H2O (R04425, EC 4.2.1.99). Catalysed by aconitate hydratase A / 2-methylisocitrate dehydratase: RSKD131_0109.
Acetaldehyde <=> Acetate. Acetaldehyde + NAD+ + H2O <=> Acetate + NADH + H+ (R00710, EC 1.2.1.3). Catalysed by aldehyde dehydrogenase (NAD+): RSKD131_0683, RSKD131_2692, RSKD131_2898, RSKD131_3975.
Acetylene <=> Ethylene. Acetylene + Reduced ferredoxin + 2 H+ + ATP + H2O <=> Ethylene + Oxidized ferredoxin + ADP + Orthophosphate (R05496, EC 1.18.6.1). Catalysed by nitrogenase delta subunit: RSKD131_3890; nitrogenase molybdenum-iron protein alpha chain: RSKD131_1875, RSKD131_3891; nitrogenase iron protein NifH: RSKD131_1876, RSKD131_3892; nitrogenase molybdenum-iron protein beta chain: RSKD131_1874, RSKD131_3889.
Glycolate <=> Glyoxylate. Glycolate + NADP+ <=> Glyoxylate + NADPH + H+ (R00465, EC 1.1.1.79). Catalysed by glyoxylate/hydroxypyruvate reductase: RSKD131_3608.
Glycolate <=> Glyoxylate. Glycolate + Oxygen <=> Glyoxylate + Hydrogen peroxide (R00475, EC 1.1.3.15). Catalysed by glycolate dehydrogenase FAD-linked subunit: RSKD131_2413; glycolate dehydrogenase FAD-binding subunit: RSKD131_2412; glycolate dehydrogenase iron-sulfur subunit: RSKD131_2411.
Glycolate <=> Glyoxylate. Glycolate + Acceptor <=> Glyoxylate + Reduced acceptor (R00476, EC 1.1.99.14). Catalysed by glycolate dehydrogenase FAD-linked subunit: RSKD131_2413; glycolate dehydrogenase FAD-binding subunit: RSKD131_2412; glycolate dehydrogenase iron-sulfur subunit: RSKD131_2411.
Glycolate <=> Glyoxylate. Glycolate + NAD+ <=> Glyoxylate + NADH + H+ (R00717, EC 1.1.1.26). Catalysed by glyoxylate reductase: RSKD131_0635.
Succinate <=> Succinyl-CoA. Succinyl-CoA + Acetate <=> Acetyl-CoA + Succinate (R10343, EC 2.8.3.18). Catalysed by succinyl-CoA:acetate CoA-transferase: RSKD131_1337.
(S)-Malate <=> Glyoxylate. (S)-Malate + CoA <=> Acetyl-CoA + H2O + Glyoxylate (R00472, EC 2.3.3.9). Catalysed by malate synthase: RSKD131_0281.
Pyruvate <=> Phosphoenolpyruvate. ATP + Pyruvate <=> ADP + Phosphoenolpyruvate (R00200, EC 2.7.1.40). Catalysed by pyruvate kinase: RSKD131_0066, RSKD131_0156.
Pyruvate <=> Acetyl-CoA. Pyruvate + CoA + NAD+ <=> Acetyl-CoA + CO2 + NADH + H+ (R00209, EC 1.2.1.104). Catalysed by pyruvate dehydrogenase E1 component subunit alpha: RSKD131_0801; pyruvate dehydrogenase E1 component subunit beta: RSKD131_0800; pyruvate dehydrogenase E1 component: RSKD131_4455; dihydrolipoyl dehydrogenase: RSKD131_1290, RSKD131_2354; pyruvate dehydrogenase E2 component (dihydrolipoyllysine-residue acetyltransferase): RSKD131_0799.
Pyruvate + Succinate semialdehyde <=> 2,4-Dihydroxyhept-2-enedioate. Succinate semialdehyde + Pyruvate <=> 2,4-Dihydroxyhept-2-enedioate (R01647, EC 4.1.2.52). Catalysed by 4-hydroxy-2-oxoheptanedioate aldolase: RSKD131_3192.
Succinate semialdehyde <=> Succinate. Succinate semialdehyde + NAD+ + H2O <=> Succinate + NADH + H+ (R00713, EC 1.2.1.16). Catalysed by succinate-semialdehyde dehydrogenase / glutarate-semialdehyde dehydrogenase: RSKD131_2404, RSKD131_4373.
Succinate semialdehyde <=> Succinate. Succinate semialdehyde + NADP+ + H2O <=> Succinate + NADPH + H+ (R00714, EC 1.2.1.16, 1.2.1.79). Catalysed by succinate-semialdehyde dehydrogenase / glutarate-semialdehyde dehydrogenase: RSKD131_2404, RSKD131_4373.
(S)-3-Hydroxybutanoyl-CoA <=> Acetoacetyl-CoA. (S)-3-Hydroxybutanoyl-CoA + NADP+ <=> Acetoacetyl-CoA + NADPH + H+ (R01976, EC 1.1.1.157). Catalysed by 3-hydroxybutyryl-CoA dehydrogenase: RSKD131_3108.
L-Glutamate <=> L-Glutamine. 2 L-Glutamate + NADP+ <=> L-Glutamine + 2-Oxoglutarate + NADPH + H+ (R00114, EC 1.4.1.13). Catalysed by glutamate synthase (NADPH) large chain: RSKD131_2542; glutamate synthase (NADPH) small chain: RSKD131_2545.
L-Glutamate <=> 2-Oxoglutarate. L-Glutamate + NAD+ + H2O <=> 2-Oxoglutarate + Ammonia + NADH + H+ (R00243, EC 1.4.1.3). Catalysed by glutamate dehydrogenase (NAD(P)+): RSKD131_1727.
2-Oxoglutarate <=> Succinyl-CoA. 2-Oxoglutarate + CoA + NAD+ <=> Succinyl-CoA + CO2 + NADH + H+ (R08549, EC 1.2.1.105). Catalysed by 2-oxoglutarate dehydrogenase E1 component: RSKD131_2357; dihydrolipoyl dehydrogenase: RSKD131_1290, RSKD131_2354; 2-oxoglutarate dehydrogenase E2 component (dihydrolipoamide succinyltransferase): RSKD131_2356.
4-Aminobutanoate <=> Succinate semialdehyde. 4-Aminobutanoate + 2-Oxoglutarate <=> Succinate semialdehyde + L-Glutamate (R01648, EC 2.6.1.19). Catalysed by 4-aminobutyrate aminotransferase: RSKD131_0486.
4-Aminobutanoate <=> Succinate semialdehyde. 4-Aminobutanoate + Pyruvate <=> Succinate semialdehyde + L-Alanine (R10178, EC 2.6.1.96). Catalysed by 4-aminobutyrate---pyruvate transaminase: RSKD131_3436.
L-Glutamate <=> L-Glutamyl-tRNA(Glu). tRNA(Glu) + L-Glutamate + ATP <=> L-Glutamyl-tRNA(Glu) + Diphosphate + AMP (R05578, EC 6.1.1.17). Catalysed by glutamyl-tRNA synthetase: RSKD131_0297, RSKD131_2160.
(S)-4-Amino-5-oxopentanoate <=> 5-Aminolevulinate. 5-Aminolevulinate <=> (S)-4-Amino-5-oxopentanoate (R02272, EC 5.4.3.8). Catalysed by glutamate-1-semialdehyde 2,1-aminomutase: RSKD131_2966.
5-Aminolevulinate <=> Porphobilinogen. 2 5-Aminolevulinate <=> Porphobilinogen + 2 H2O (R00036, EC 4.2.1.24). Catalysed by porphobilinogen synthase: RSKD131_1112.
Porphobilinogen <=> Hydroxymethylbilane. 4 Porphobilinogen + H2O <=> Hydroxymethylbilane + 4 Ammonia (R00084, EC 2.5.1.61). Catalysed by hydroxymethylbilane synthase: RSKD131_2037.
Hydroxymethylbilane <=> Uroporphyrinogen III. Hydroxymethylbilane <=> Uroporphyrinogen III + H2O (R03165, EC 4.2.1.75). Catalysed by uroporphyrinogen-III synthase: RSKD131_2901.
Uroporphyrinogen III <=> Precorrin 2. 2 S-Adenosyl-L-methionine + Uroporphyrinogen III <=> 2 S-Adenosyl-L-homocysteine + Precorrin 2 (R03194, EC 2.1.1.107). Catalysed by uroporphyrin-III C-methyltransferase: RSKD131_0256, RSKD131_1143.
3-Phospho-D-glycerate <=> 3-Phosphonooxypyruvate. 3-Phospho-D-glycerate + NAD+ <=> 3-Phosphonooxypyruvate + NADH + H+ (R01513, EC 1.1.1.95). Catalysed by D-3-phosphoglycerate dehydrogenase / 2-oxoglutarate reductase: RSKD131_2750, RSKD131_3572, RSKD131_3613, RSKD131_4358.
D-Ribose 5-phosphate <=> 5-Phospho-alpha-D-ribose 1-diphosphate. ATP + D-Ribose 5-phosphate <=> AMP + 5-Phospho-alpha-D-ribose 1-diphosphate (R01049, EC 2.7.6.1). Catalysed by ribose-phosphate pyrophosphokinase: RSKD131_0623.
D-Lysine <=> 6-Amino-2-oxohexanoate. D-Lysine + 2-Oxo acid <=> 6-Amino-2-oxohexanoate + D-Amino acid (R02851, EC 2.6.1.21). Catalysed by D-alanine transaminase: RSKD131_0068, RSKD131_3621.
L-Serine <=> O-Acetyl-L-serine. L-Serine + Acetyl-CoA <=> O-Acetyl-L-serine + CoA (R00586, EC 2.3.1.30). Catalysed by serine O-acetyltransferase: RSKD131_0798, RSKD131_3235.
Hydrogen sulfide + O-Acetyl-L-serine <=> Acetate + L-Cysteine. O-Acetyl-L-serine + Hydrogen sulfide <=> L-Cysteine + Acetate (R00897, EC 2.5.1.47). Catalysed by cysteine synthase: RSKD131_0458, RSKD131_2506.
L-Serine <=> 5,10-Methylenetetrahydromethanopterin. L-Serine + 5,6,7,8-Tetrahydromethanopterin <=> 5,10-Methylenetetrahydromethanopterin + Glycine + H2O (R09099, EC 2.1.2.1). Catalysed by glycine hydroxymethyltransferase: RSKD131_2189.
2-Phospho-D-glycerate <=> 3-Phospho-D-glycerate (R01518, EC 5.4.2.12). Catalysed by 2,3-bisphosphoglycerate-independent phosphoglycerate mutase: RSKD131_2308.
alpha-D-Glucose 6-phosphate <=> beta-D-Fructose 6-phosphate (R02740, EC 5.3.1.9). Catalysed by glucose-6-phosphate isomerase: RSKD131_1059.
3-Fumarylpyruvate <=> Fumarate + Pyruvate. 3-Fumarylpyruvate + H2O <=> Fumarate + Pyruvate (R01085, EC 3.7.1.20). Catalysed by fumarylpyruvate hydrolase: RSKD131_2959, RSKD131_3344.
4-Hydroxybenzoate <=> Phenol. 4-Hydroxybenzoate <=> Phenol + CO2 (R01238, EC 4.1.1.61). Catalysed by flavin prenyltransferase: RSKD131_1800.
Formate <=> CO2. Formate + NAD+ <=> H+ + CO2 + NADH (R00519, EC 1.17.1.9). Catalysed by formate dehydrogenase major subunit: RSKD131_2476; formate dehydrogenase iron-sulfur subunit: RSKD131_2475; formate dehydrogenase subunit delta: RSKD131_2478; formate dehydrogenase subunit gamma: RSKD131_2474.
2,3-Dihydroxytoluene <=> 2-Hydroxy-6-keto-2,4-heptadienoate. 2,3-Dihydroxytoluene + Oxygen <=> 2-Hydroxy-6-keto-2,4-heptadienoate (R04089, EC 1.13.11.2). Catalysed by catechol 2,3-dioxygenase: RSKD131_0533.
Formaldehyde <=> S-(Hydroxymethyl)glutathione. Glutathione + Formaldehyde <=> S-(Hydroxymethyl)glutathione (R06982, EC 4.4.1.22). Catalysed by S-(hydroxymethyl)glutathione synthase: RSKD131_0887.
S-(Hydroxymethyl)glutathione <=> S-Formylglutathione. S-(Hydroxymethyl)glutathione + NAD+ <=> S-Formylglutathione + NADH + H+ (R06983, EC 1.1.1.284). Catalysed by S-(hydroxymethyl)glutathione dehydrogenase / alcohol dehydrogenase: RSKD131_0888.
S-Formylglutathione <=> Formate. S-Formylglutathione + H2O <=> Formate + Glutathione (R00527, EC 3.1.2.12). Catalysed by S-formylglutathione hydrolase: RSKD131_2222.
2-Dehydro-3-deoxy-D-gluconate <=> (4S)-4,6-Dihydroxy-2,5-dioxohexanoate. 2-Dehydro-3-deoxy-D-gluconate + NAD+ <=> (4S)-4,6-Dihydroxy-2,5-dioxohexanoate + NADH + H+ (R01542, EC 1.1.1.127). Catalysed by 2-dehydro-3-deoxy-D-gluconate 5-dehydrogenase: RSKD131_1814.
L-Aspartate 4-semialdehyde <=> (2S,4S)-4-Hydroxy-2,3,4,5-tetrahydrodipicolinate. L-Aspartate 4-semialdehyde + Pyruvate <=> (2S,4S)-4-Hydroxy-2,3,4,5-tetrahydrodipicolinate + H2O (R10147, EC 4.3.3.7). Catalysed by 4-hydroxy-tetrahydrodipicolinate synthase: RSKD131_2254, RSKD131_3573, RSKD131_3622.
3-Hydroxypimeloyl-CoA <=> 3-Oxopimeloyl-CoA. 3-Hydroxypimeloyl-CoA + NAD+ <=> 3-Oxopimeloyl-CoA + NADH + H+ (R05305, EC 1.1.1.35). Catalysed by 3-hydroxyacyl-CoA dehydrogenase / enoyl-CoA hydratase / 3-hydroxybutyryl-CoA epimerase: RSKD131_0512; 3-hydroxyacyl-CoA dehydrogenase: RSKD131_3703.
Xanthine <=> Urate. Xanthine + NAD+ + H2O <=> Urate + NADH + H+ (R02103, EC 1.17.1.4). Catalysed by xanthine dehydrogenase YagR molybdenum-binding subunit: RSKD131_3383; xanthine dehydrogenase YagS FAD-binding subunit: RSKD131_3382; xanthine dehydrogenase small subunit: RSKD131_3723; xanthine dehydrogenase large subunit: RSKD131_3724; xanthine dehydrogenase YagT iron-sulfur-binding subunit: RSKD131_3381.
5-Hydroxyisourate <=> 5-Hydroxy-2-oxo-4-ureido-2,5-dihydro-1H-imidazole-5-carboxylate. 5-Hydroxyisourate + H2O <=> 5-Hydroxy-2-oxo-4-ureido-2,5-dihydro-1H-imidazole-5-carboxylate (R06601, EC 3.5.2.17). Catalysed by 5-hydroxyisourate hydrolase: RSKD131_2952.
(S)-Allantoin <=> Allantoate. (S)-Allantoin + H2O <=> Allantoate (R02425, EC 3.5.2.5). Catalysed by allantoinase: RSKD131_2950.
Urea <=> HCO3- + Ammonia. Urea + 2 H2O <=> HCO3- + 2 Ammonia (R13420, EC 3.5.1.5). Catalysed by urease subunit alpha: RSKD131_1633; urease subunit beta: RSKD131_1637; urease subunit gamma: RSKD131_1638.
Ammonia <=> L-Glutamine. ATP + L-Glutamate + Ammonia <=> ADP + Orthophosphate + L-Glutamine (R00253, EC 6.3.1.2). Catalysed by glutamine synthetase: RSKD131_0641, RSKD131_1485, RSKD131_1704, RSKD131_1706, RSKD131_2965.
(S)-Ureidoglycine <=> (S)-Ureidoglycolate. (S)-Ureidoglycine + H2O <=> (S)-Ureidoglycolate + Ammonia (R05554, EC 3.5.3.26). Catalysed by (S)-ureidoglycine aminohydrolase: RSKD131_2949.
(S)-Allantoin <=> (R)(-)-Allantoin (R03925, EC 5.1.99.3). Catalysed by allantoin racemase: RSKD131_3506.
Acrylic acid <=> Propenoyl-CoA. Acetyl-CoA + Acrylic acid <=> Acetate + Propenoyl-CoA (R05509, EC 2.8.3.12). Catalysed by glutaconate CoA-transferase, subunit A: RSKD131_4361; glutaconate CoA-transferase, subunit B: RSKD131_4360.
Acrylic acid <=> Acrylamide. Acrylic acid + Ammonia <=> Acrylamide + H2O (R05551, EC 3.5.1.4). Catalysed by amidase: RSKD131_0716.
3'-Phosphoadenylyl sulfate <=> Adenylyl sulfate. 3'-Phosphoadenylyl sulfate + H2O <=> Adenylyl sulfate + Orthophosphate (R00508, EC 3.1.3.7). Catalysed by 3'(2'), 5'-bisphosphate nucleotidase: RSKD131_2557.
O-Succinyl-L-homoserine + Hydrogen sulfide <=> L-Homocysteine + Succinate (R01288, EC 2.5.1.-). Catalysed by O-succinylhomoserine sulfhydrylase: RSKD131_0159.
Hydrogen sulfide <=> Polysulfide. n Hydrogen sulfide + n Quinone <=> Polysulfide + n Hydroquinone (R10152, EC 1.8.5.4). Catalysed by sulfide:quinone oxidoreductase: RSKD131_3730.
Nitrogen <=> Ammonia. 16 ATP + Nitrogen + 8 Reduced ferredoxin + 8 H+ + 16 H2O <=> 16 Orthophosphate + 16 ADP + 8 Oxidized ferredoxin + 2 Ammonia + Hydrogen (R05185, EC 1.18.6.1). Catalysed by nitrogenase delta subunit: RSKD131_3890; nitrogenase molybdenum-iron protein alpha chain: RSKD131_1875, RSKD131_3891; nitrogenase iron protein NifH: RSKD131_1876, RSKD131_3892; nitrogenase molybdenum-iron protein beta chain: RSKD131_1874, RSKD131_3889.
Thiosulfate <=> Sulfite. Thiosulfate + Cyanide ion <=> Sulfite + Thiocyanate (R01931, EC 2.8.1.1). Catalysed by thiosulfate/3-mercaptopyruvate sulfurtransferase: RSKD131_1061, RSKD131_2256.
Parapyruvate <=> Pyruvate. Parapyruvate <=> 2 Pyruvate (R00008, EC 4.1.3.17). Catalysed by 4-hydroxy-4-methyl-2-oxoglutarate aldolase: RSKD131_3191, RSKD131_3345.
D-Glucose 1-phosphate <=> UDP-glucose. UTP + D-Glucose 1-phosphate <=> Diphosphate + UDP-glucose (R00289, EC 2.7.7.9). Catalysed by UTP--glucose-1-phosphate uridylyltransferase: RSKD131_0878, RSKD131_2555.
UDP-glucose <=> UDP-glucuronate. UDP-glucose + H2O + 2 NAD+ <=> UDP-glucuronate + 2 NADH + 2 H+ (R00286, EC 1.1.1.22). Catalysed by UDPglucose 6-dehydrogenase: RSKD131_2010.
4-Carboxy-4-hydroxy-2-oxoadipate <=> Pyruvate + Oxaloacetate. 4-Carboxy-4-hydroxy-2-oxoadipate <=> Oxaloacetate + Pyruvate (R00350, EC 4.1.3.17). Catalysed by 4-hydroxy-4-methyl-2-oxoglutarate aldolase: RSKD131_3191, RSKD131_3345.
O-Phospho-L-serine <=> L-Serine. O-Phospho-L-serine + H2O <=> L-Serine + Orthophosphate (R00582, EC 3.1.3.3). Catalysed by phosphoserine phosphatase: RSKD131_2748.
(R)-Lactate <=> Pyruvate. (R)-Lactate + NAD+ <=> Pyruvate + NADH + H+ (R00704, EC 1.1.1.28). Catalysed by D-lactate dehydrogenase: RSKD131_1738.
Ethanol <=> Acetaldehyde. Ethanol + NAD+ <=> Acetaldehyde + NADH + H+ (R00754, EC 1.1.1.1). Catalysed by S-(hydroxymethyl)glutathione dehydrogenase / alcohol dehydrogenase: RSKD131_0888.
D-Fructose 1-phosphate <=> Glycerone phosphate. D-Fructose 1-phosphate <=> Glycerone phosphate + D-Glyceraldehyde (R02568, EC 4.1.2.13). Catalysed by fructose-bisphosphate aldolase, class II: RSKD131_2682, RSKD131_3445; fructose-bisphosphate aldolase, class I: RSKD131_0803.
alpha-D-Glucose <=> beta-D-Glucose (R01602, EC 5.1.3.3). Catalysed by aldose 1-epimerase: RSKD131_3739.
beta-D-Glucose <=> beta-D-Glucose 6-phosphate. ATP + beta-D-Glucose <=> ADP + beta-D-Glucose 6-phosphate (R01600, EC 2.7.1.2). Catalysed by glucokinase: RSKD131_1191.
alpha-D-Glucose <=> alpha-D-Glucose 6-phosphate. ATP + alpha-D-Glucose <=> ADP + alpha-D-Glucose 6-phosphate (R01786, EC 2.7.1.2). Catalysed by glucokinase: RSKD131_1191.
D-Glucose 1-phosphate <=> alpha-D-Glucose 6-phosphate (R00959, EC 5.4.2.2). Catalysed by phosphoglucomutase: RSKD131_1199.
myo-Inositol <=> 2,4,6/3,5-Pentahydroxycyclohexanone. myo-Inositol + NAD+ <=> 2,4,6/3,5-Pentahydroxycyclohexanone + NADH + H+ (R01183, EC 1.1.1.18). Catalysed by myo-inositol 2-dehydrogenase / D-chiro-inositol 1-dehydrogenase: RSKD131_3457, RSKD131_3900.
2,4,6/3,5-Pentahydroxycyclohexanone <=> 3D-3,5/4-Trihydroxycyclohexane-1,2-dione. 2,4,6/3,5-Pentahydroxycyclohexanone <=> 3D-3,5/4-Trihydroxycyclohexane-1,2-dione + H2O (R02782, EC 4.2.1.44). Catalysed by inosose dehydratase: RSKD131_3460.
3D-3,5/4-Trihydroxycyclohexane-1,2-dione <=> 5-Deoxy-D-glucuronate. 3D-3,5/4-Trihydroxycyclohexane-1,2-dione + H2O <=> 5-Deoxy-D-glucuronate (R08603, EC 3.7.1.22). Catalysed by 3D-(3,5/4)-trihydroxycyclohexane-1,2-dione acylhydrolase (decyclizing): RSKD131_3459.
5-Deoxy-D-glucuronate <=> 2-Deoxy-5-keto-D-gluconic acid (R08503, EC 5.3.1.30). Catalysed by 5-deoxy-glucuronate isomerase: RSKD131_3461.
2-Deoxy-5-keto-D-gluconic acid <=> 2-Deoxy-5-keto-D-gluconic acid 6-phosphate. 2-Deoxy-5-keto-D-gluconic acid + ATP <=> 2-Deoxy-5-keto-D-gluconic acid 6-phosphate + ADP (R05661, EC 2.7.1.92). Catalysed by 5-dehydro-2-deoxygluconokinase: RSKD131_4195.
D-Glucuronate <=> D-Fructuronate (R01482, EC 5.3.1.12). Catalysed by glucuronate isomerase: RSKD131_1820.
Pyridoxamine <=> Pyridoxal. Pyridoxamine + H2O + Oxygen <=> Pyridoxal + Ammonia + Hydrogen peroxide (R01710, EC 1.4.3.5). Catalysed by pyridoxamine 5'-phosphate oxidase: RSKD131_0671.
Pyridoxine <=> Pyridoxal. Pyridoxine + Oxygen <=> Pyridoxal + Hydrogen peroxide (R01711, EC 1.4.3.5). Catalysed by pyridoxamine 5'-phosphate oxidase: RSKD131_0671.
O-Phospho-L-homoserine <=> L-Threonine. O-Phospho-L-homoserine + H2O <=> L-Threonine + Orthophosphate (R01466, EC 4.2.3.1). Catalysed by threonine synthase: RSKD131_0138.
L-Threonine <=> Glycine. L-Threonine <=> Glycine + Acetaldehyde (R00751, EC 4.1.2.48). Catalysed by threonine aldolase: RSKD131_0624, RSKD131_2832.
L-Homoserine <=> L-Aspartate 4-semialdehyde. L-Homoserine + NAD+ <=> L-Aspartate 4-semialdehyde + NADH + H+ (R01773, EC 1.1.1.3). Catalysed by homoserine dehydrogenase: RSKD131_1734.
L-Homoserine <=> L-Aspartate 4-semialdehyde. L-Homoserine + NADP+ <=> L-Aspartate 4-semialdehyde + NADPH + H+ (R01775, EC 1.1.1.3). Catalysed by homoserine dehydrogenase: RSKD131_1734.
L-Homoserine <=> O-Succinyl-L-homoserine. Succinyl-CoA + L-Homoserine <=> CoA + O-Succinyl-L-homoserine (R01777, EC 2.3.1.46). Catalysed by homoserine O-succinyltransferase/O-acetyltransferase: RSKD131_1318.
2,4-Diketo-3-deoxy-L-fuconate <=> (S)-Lactate. 2,4-Diketo-3-deoxy-L-fuconate + H2O <=> (S)-Lactate + Pyruvate (R10691, EC 3.7.1.26). Catalysed by 2,4-didehydro-3-deoxy-L-rhamnonate hydrolase: RSKD131_1514.
D-Mannonate <=> D-Fructuronate. D-Mannonate + NAD+ <=> D-Fructuronate + NADH + H+ (R02454, EC 1.1.1.57). Catalysed by fructuronate reductase: RSKD131_1813, RSKD131_4192.
Trimethylamine N-oxide <=> Trimethylamine. Trimethylamine + 2 Ferricytochrome c + H2O <=> Trimethylamine N-oxide + 2 Ferrocytochrome c + 2 H+ (R02560, EC 1.7.2.3). Catalysed by trimethylamine-N-oxide reductase (cytochrome c): RSKD131_3219.
N-Succinyl-LL-2,6-diaminoheptanedioate <=> LL-2,6-Diaminoheptanedioate. N-Succinyl-LL-2,6-diaminoheptanedioate + H2O <=> Succinate + LL-2,6-Diaminoheptanedioate (R02734, EC 3.5.1.18). Catalysed by succinyl-diaminopimelate desuccinylase: RSKD131_0057, RSKD131_2524, RSKD131_3930.
LL-2,6-Diaminoheptanedioate <=> meso-2,6-Diaminoheptanedioate (R02735, EC 5.1.1.7). Catalysed by diaminopimelate epimerase: RSKD131_2310.
meso-2,6-Diaminoheptanedioate <=> L-Lysine. meso-2,6-Diaminoheptanedioate <=> L-Lysine + CO2 (R00451, EC 4.1.1.20). Catalysed by diaminopimelate decarboxylase: RSKD131_2088.
L-Fuculose 1-phosphate <=> (S)-Lactaldehyde + Glycerone phosphate. L-Fuculose 1-phosphate <=> Glycerone phosphate + (S)-Lactaldehyde (R02262, EC 4.1.2.17). Catalysed by L-fuculose-phosphate aldolase: RSKD131_0676, RSKD131_1808, RSKD131_4357.
D-Fructose <=> D-Fructose 1-phosphate. Protein N(pi)-phospho-L-histidine + D-Fructose <=> Protein histidine + D-Fructose 1-phosphate (R03232, EC 2.7.1.202). Catalysed by fructose PTS system EIIBC or EIIC component: RSKD131_0091.
2-Carboxy-2,5-dihydro-5-oxofuran-2-acetate <=> 3-Carboxy-cis,cis-muconate (R03307, EC 5.5.1.2). Catalysed by 3-carboxy-cis,cis-muconate cycloisomerase: RSKD131_4391.
2-Carboxy-2,5-dihydro-5-oxofuran-2-acetate <=> 2-Oxo-2,3-dihydrofuran-5-acetate. 2-Carboxy-2,5-dihydro-5-oxofuran-2-acetate <=> 2-Oxo-2,3-dihydrofuran-5-acetate + CO2 (R03470, EC 4.1.1.44). Catalysed by 4-carboxymuconolactone decarboxylase: RSKD131_0839.
3-Hydroxy-3-(4-methylpent-3-en-1-yl)glutaryl-CoA <=> 7-Methyl-3-oxo-6-octenoyl-CoA. 3-Hydroxy-3-(4-methylpent-3-en-1-yl)glutaryl-CoA <=> 7-Methyl-3-oxo-6-octenoyl-CoA + Acetate (R08090, EC 4.1.3.4). Catalysed by hydroxymethylglutaryl-CoA lyase: RSKD131_0825.
(2E)-5-Methylhexa-2,4-dienoyl-CoA <=> 3-Hydroxy-5-methylhex-4-enoyl-CoA. (2E)-5-Methylhexa-2,4-dienoyl-CoA + H2O <=> 3-Hydroxy-5-methylhex-4-enoyl-CoA (R08093, EC 4.2.1.17). Catalysed by 3-hydroxyacyl-CoA dehydrogenase / enoyl-CoA hydratase / 3-hydroxybutyryl-CoA epimerase: RSKD131_0512.
3-Hydroxy-5-methylhex-4-enoyl-CoA <=> 5-Methyl-3-oxo-4-hexenoyl-CoA. 3-Hydroxy-5-methylhex-4-enoyl-CoA + NAD+ <=> 5-Methyl-3-oxo-4-hexenoyl-CoA + NADH + H+ (R08094, EC 1.1.1.35). Catalysed by 3-hydroxyacyl-CoA dehydrogenase / enoyl-CoA hydratase / 3-hydroxybutyryl-CoA epimerase: RSKD131_0512.
O-Phospho-L-serine <=> 3-Phosphonooxypyruvate. O-Phospho-L-serine + 2-Oxoglutarate <=> 3-Phosphonooxypyruvate + L-Glutamate (R04173, EC 2.6.1.52). Catalysed by phosphoserine aminotransferase: RSKD131_2749.
2,3,4,5-Tetrahydrodipicolinate <=> (2S,4S)-4-Hydroxy-2,3,4,5-tetrahydrodipicolinate. 2,3,4,5-Tetrahydrodipicolinate + NAD+ + H2O <=> (2S,4S)-4-Hydroxy-2,3,4,5-tetrahydrodipicolinate + NADH + H+ (R04198, EC 1.17.1.8). Catalysed by 4-hydroxy-tetrahydrodipicolinate reductase: RSKD131_2502.
2,3,4,5-Tetrahydrodipicolinate <=> (2S,4S)-4-Hydroxy-2,3,4,5-tetrahydrodipicolinate. 2,3,4,5-Tetrahydrodipicolinate + NADP+ + H2O <=> (2S,4S)-4-Hydroxy-2,3,4,5-tetrahydrodipicolinate + NADPH + H+ (R04199, EC 1.17.1.8). Catalysed by 4-hydroxy-tetrahydrodipicolinate reductase: RSKD131_2502.
2,3,4,5-Tetrahydrodipicolinate <=> N-Succinyl-2-L-amino-6-oxoheptanedioate. Succinyl-CoA + 2,3,4,5-Tetrahydrodipicolinate + H2O <=> CoA + N-Succinyl-2-L-amino-6-oxoheptanedioate (R04365, EC 2.3.1.117). Catalysed by 2,3,4,5-tetrahydropyridine-2,6-dicarboxylate N-succinyltransferase: RSKD131_2527.
N-Succinyl-LL-2,6-diaminoheptanedioate <=> N-Succinyl-2-L-amino-6-oxoheptanedioate. N-Succinyl-LL-2,6-diaminoheptanedioate + 2-Oxoglutarate <=> N-Succinyl-2-L-amino-6-oxoheptanedioate + L-Glutamate (R04475, EC 2.6.1.17). Catalysed by acetylornithine/N-succinyldiaminopimelate aminotransferase: RSKD131_0311.
3-Sulfocatechol <=> 2-Hydroxymuconate. 3-Sulfocatechol + Oxygen + H2O <=> 2-Hydroxymuconate + Sulfite (R07795, EC 1.13.11.2). Catalysed by catechol 2,3-dioxygenase: RSKD131_0533.
Chloroacetaldehyde <=> Chloroacetic acid. Chloroacetaldehyde + NAD+ + H2O <=> Chloroacetic acid + NADH + H+ (R05286, EC 1.2.1.3). Catalysed by aldehyde dehydrogenase (NAD+): RSKD131_0683, RSKD131_2692, RSKD131_2898, RSKD131_3975.
Chloroacetic acid <=> Glycolate. Chloroacetic acid + H2O <=> Glycolate + Hydrochloric acid (R05287, EC 3.8.1.3). Catalysed by haloacetate dehalogenase: RSKD131_1973.
trans-3-Chloro-2-propene-1-ol <=> trans-3-Chloroallyl aldehyde. trans-3-Chloro-2-propene-1-ol + NAD+ <=> trans-3-Chloroallyl aldehyde + NADH + H+ (R05233, EC 1.1.1.1). Catalysed by S-(hydroxymethyl)glutathione dehydrogenase / alcohol dehydrogenase: RSKD131_0888.
trans-3-Chloroallyl aldehyde <=> trans-3-Chloroacrylic acid. trans-3-Chloroallyl aldehyde + H2O <=> trans-3-Chloroacrylic acid + 2 H+ (R05237, EC 1.2.1.3). Catalysed by aldehyde dehydrogenase (NAD+): RSKD131_0683, RSKD131_2692, RSKD131_2898, RSKD131_3975.
cis-3-Chloro-2-propene-1-ol <=> cis-3-Chloroallyl aldehyde. cis-3-Chloro-2-propene-1-ol + NAD+ <=> cis-3-Chloroallyl aldehyde + NADH + H+ (R05234, EC 1.1.1.1). Catalysed by S-(hydroxymethyl)glutathione dehydrogenase / alcohol dehydrogenase: RSKD131_0888.
cis-3-Chloroallyl aldehyde <=> cis-3-Chloroacrylic acid. cis-3-Chloroallyl aldehyde + H2O <=> cis-3-Chloroacrylic acid + 2 H+ (R05238, EC 1.2.1.3). Catalysed by aldehyde dehydrogenase (NAD+): RSKD131_0683, RSKD131_2692, RSKD131_2898, RSKD131_3975.
3-Vinylcatechol <=> 2-Hydroxy-6-oxoocta-2,4,7-trienoate. 3-Vinylcatechol + Oxygen <=> 2-Hydroxy-6-oxoocta-2,4,7-trienoate (R05404, EC 1.13.11.2). Catalysed by catechol 2,3-dioxygenase: RSKD131_0533.
Phenylpropanoate <=> cis-3-(Carboxy-ethyl)-3,5-cyclo-hexadiene-1,2-diol. Phenylpropanoate + Oxygen + NADH + H+ <=> cis-3-(Carboxy-ethyl)-3,5-cyclo-hexadiene-1,2-diol + NAD+ (R06782, EC 1.14.12.19). Catalysed by 3-phenylpropionate/trans-cinnamate dioxygenase ferredoxin reductase component: RSKD131_2272.
4-Chlorocatechol <=> 5-Chloro-2-hydroxymuconic semialdehyde. 4-Chlorocatechol + Oxygen <=> 5-Chloro-2-hydroxymuconic semialdehyde (R05406, EC 1.13.11.2). Catalysed by catechol 2,3-dioxygenase: RSKD131_0533.
D-Mannonate <=> 2-Dehydro-3-deoxy-D-gluconate. D-Mannonate <=> 2-Dehydro-3-deoxy-D-gluconate + H2O (R05606, EC 4.2.1.8). Catalysed by mannonate dehydratase: RSKD131_2133.
Ferulate <=> Feruloyl-CoA. Ferulate + CoA + ATP <=> Feruloyl-CoA + Products of ATP breakdown (R05744, EC 6.2.1.34). Catalysed by trans-feruloyl-CoA synthase: RSKD131_4304.
1-Hydroxymethylnaphthalene <=> 1-Naphthaldehyde. 1-Hydroxymethylnaphthalene + NAD+ <=> 1-Naphthaldehyde + NADH + H+ (R06917, EC 1.1.1.1). Catalysed by S-(hydroxymethyl)glutathione dehydrogenase / alcohol dehydrogenase: RSKD131_0888.
(2-Naphthyl)methanol <=> 2-Naphthaldehyde. (2-Naphthyl)methanol + NAD+ <=> 2-Naphthaldehyde + NADH + H+ (R06927, EC 1.1.1.1). Catalysed by S-(hydroxymethyl)glutathione dehydrogenase / alcohol dehydrogenase: RSKD131_0888.
2-Phenylacetamide <=> Phenylacetic acid. 2-Phenylacetamide + H2O <=> Phenylacetic acid + Ammonia (R02540, EC 3.5.1.4). Catalysed by amidase: RSKD131_0716.
Benzamide <=> Benzoate. Benzamide + H2O <=> Benzoate + Ammonia (R05590, EC 3.5.1.4). Catalysed by amidase: RSKD131_0716.
Trinitrotoluene <=> 4-Hydroxylamino-2,6-dinitrotoluene. Trinitrotoluene + 2 NADPH + 2 H+ <=> 4-Hydroxylamino-2,6-dinitrotoluene + 2 NADP+ + H2O (R08014, EC 1.-.-.-). Catalysed by N-ethylmaleimide reductase: RSKD131_1162.
2,4-Diamino-6-nitrotoluene <=> 2,4-Diamino-6-hydroxylaminotoluene (R08034, EC 1.12.99.6). Catalysed by hydrogenase large subunit: RSKD131_1828; hydrogenase small subunit: RSKD131_1827; uptake hydrogenase small subunit: RSKD131_1824; uptake hydrogenase large subunit: RSKD131_1825.
Trinitrotoluene <=> 4-Hydroxylamino-2,6-dinitrotoluene. Trinitrotoluene + 2 NADH + 2 H+ <=> 4-Hydroxylamino-2,6-dinitrotoluene + 2 NAD+ + H2O (R08017, EC 1.-.-.-). Catalysed by N-ethylmaleimide reductase: RSKD131_1162.
Trinitrotoluene <=> 2-Hydroxylamino-4,6-dinitrotoluene. Trinitrotoluene + 2 NADH + 2 H+ <=> 2-Hydroxylamino-4,6-dinitrotoluene + 2 NAD+ + H2O (R08042, EC 1.-.-.-). Catalysed by N-ethylmaleimide reductase: RSKD131_1162.
L-Fucose <=> L-Fucono-1,5-lactone. L-Fucose + NAD+ <=> L-Fucono-1,5-lactone + NADH + H+ (R08926, EC 1.1.1.122). Catalysed by D-threo-aldose 1-dehydrogenase: RSKD131_1680.
2-Dehydro-3-deoxy-L-fuconate <=> 2,4-Diketo-3-deoxy-L-fuconate. 2-Dehydro-3-deoxy-L-fuconate + NAD+ <=> 2,4-Diketo-3-deoxy-L-fuconate + NADH + H+ (R10690, EC 1.1.1.434). Catalysed by 2-dehydro-3-deoxy-L-fuconate 4-dehydrogenase: RSKD131_1515.
1D-chiro-Inositol <=> 1-Keto-D-chiro-inositol. 1D-chiro-Inositol + NAD+ <=> 1-Keto-D-chiro-inositol + NADH + H+ (R09951, EC 1.1.1.369). Catalysed by myo-inositol 2-dehydrogenase / D-chiro-inositol 1-dehydrogenase: RSKD131_3457, RSKD131_3900.

Other genes on the map:
RSKD131_3355: L-carnitine dehydratase/bile acid-inducible protein F [K01796; EC 5.1.99.4]
RSKD131_1815: 4-deoxy-L-threo-5-hexosulose-uronate ketol-isomerase [K01815; EC 5.3.1.17]
RSKD131_3217: DMSO/TMAO-cytochrome c-containing subunit [K03532]
RSKD131_3218: DMSO-membrane protein [K03533]
RSKD131_1681: Ferredoxin [K04755]
RSKD131_1816: Cupin 2, conserved barrel domain protein [K26933; EC 4.2.99.25]

Modules complete in this genome:
Pentose phosphate pathway, non-oxidative phase, fructose-6P => ribose-5P (M00007)
Entner-Doudoroff pathway, glucose-6P => glyceraldehyde-3P + pyruvate (M00008)
Ethylmalonyl pathway (M00373)
Phosphate acetyltransferase-acetate kinase pathway, acetyl-CoA => acetate (M00579)
Reductive pentose phosphate cycle (Calvin cycle) (M00165)
CAM (Crassulacean acid metabolism), light (M00169)
Nitrogen fixation, nitrogen => ammonia (M00175)

Related pathways:
Glycolysis / Gluconeogenesis; Citrate cycle (TCA cycle); Pentose phosphate pathway; Fructose and mannose metabolism; Ascorbate and aldarate metabolism; Purine metabolism; Glycine, serine and threonine metabolism; Lysine biosynthesis; Lysine degradation; Tyrosine metabolism; Phenylalanine metabolism; Chlorocyclohexane and chlorobenzene degradation; Benzoate degradation; Inositol phosphate metabolism; Pyruvate metabolism; Xylene degradation; Chloroalkane and chloroalkene degradation; Naphthalene degradation; Aminobenzoate degradation; Glyoxylate and dicarboxylate metabolism; Nitrotoluene degradation; Styrene degradation; Methane metabolism; Carbon fixation by Calvin cycle; Other carbon fixation pathways; Vitamin B6 metabolism; Nicotinate and nicotinamide metabolism; Pinene, camphor and geraniol degradation; Nitrogen metabolism; Sulfur metabolism; Caprolactam degradation
